A KEGG organism pathway
Organism: Actinomarinicola tropica (Prokaryotes > Bacteria > Actinomycetota > Actinomarinicola) (part 5 of 6)
Derived from the reference map by orthology, which does not show that the pathway is active here.

[Further reactions]
Propanoyl-CoA <=> Enzyme N6-(S-propyldihydrolipoyl)lysine. Propanoyl-CoA + Enzyme N6-(dihydrolipoyl)lysine <=> CoA + Enzyme N6-(S-propyldihydrolipoyl)lysine (R10998, EC 2.3.1.168). Catalysed by 2-oxoisovalerate dehydrogenase E2 component (dihydrolipoyl transacylase): GH723_03790.
2-Chloro-3-oxoadipate <=> 2,5-Dichloro-4-oxohex-2-enedioate. 2,5-Dichloro-4-oxohex-2-enedioate + 2 NADH + 2 H+ <=> 2-Chloro-3-oxoadipate + Hydrochloric acid + 2 NAD+ (R06848, EC 1.3.1.32). Catalysed by maleylacetate reductase: GH723_06685.
2,5-Dichloro-4-oxohex-2-enedioate <=> 2,5-Dichloro-carboxymethylenebut-2-en-4-olide. 2,5-Dichloro-carboxymethylenebut-2-en-4-olide + H2O <=> 2,5-Dichloro-4-oxohex-2-enedioate (R06835, EC 3.1.1.45). Catalysed by carboxymethylenebutenolidase: GH723_02185.
L-Glutamate <=> L-Glutamine. L-Glutamine + H2O <=> L-Glutamate + Ammonia (R00256, EC 3.5.1.2, 6.3.5.5). Catalysed by carbamoyl-phosphate synthase large subunit: carB; carbamoyl-phosphate synthase small subunit: carA; phosphoribosylformylglycinamidine synthase subunit PurQ / glutaminase: purQ.
L-Glutamate <=> D-Glutamate (R00260, EC 5.1.1.3). Catalysed by glutamate racemase: GH723_12025.
(4R)-4-Hydroxy-2-oxoglutarate <=> L-erythro-4-Hydroxyglutamate. L-erythro-4-Hydroxyglutamate + 2-Oxoglutarate <=> (4R)-4-Hydroxy-2-oxoglutarate + L-Glutamate (R05052, EC 2.6.1.1). Catalysed by aspartate aminotransferase: GH723_05930.
Glyoxylate <=> Glycolate. Glycolate + Acceptor <=> Glyoxylate + Reduced acceptor (R00476, EC 1.1.99.14). Catalysed by glycolate dehydrogenase FAD-linked subunit: GH723_00480, GH723_03470.
L-Serine + Glyoxylate <=> Glycine + Hydroxypyruvate. L-Serine + Pyruvate <=> Hydroxypyruvate + L-Alanine (R00585, EC 2.6.1.51). Catalysed by alanine-glyoxylate transaminase / serine-glyoxylate transaminase / serine-pyruvate transaminase: GH723_13145.
Glycine <=> L-Threonine. L-Threonine <=> Glycine + Acetaldehyde (R00751, EC 4.1.2.48). Catalysed by threonine aldolase: ltaE (GH723_15270).
Acetate <=> Acetyl adenylate. ATP + Acetate <=> Diphosphate + Acetyl adenylate (R00316, EC 6.2.1.1). Catalysed by acetyl-CoA synthetase: acs, acsA.
Acetyl adenylate <=> Acetyl-CoA. Acetyl adenylate + CoA <=> AMP + Acetyl-CoA (R00236, EC 6.2.1.1). Catalysed by acetyl-CoA synthetase: acs, acsA.
Acetaldehyde <=> Acetate. Acetaldehyde + NAD+ + H2O <=> Acetate + NADH + H+ (R00710, EC 1.2.1.3). Catalysed by aldehyde dehydrogenase (NAD+): GH723_01790, GH723_13645, GH723_15090.
L-Cysteate <=> 3-Sulfopyruvate. L-Cysteate + 2-Oxoglutarate <=> 3-Sulfopyruvate + L-Glutamate (R02433, EC 2.6.1.1). Catalysed by aspartate aminotransferase: GH723_05930.
D-Alanine <=> D-Alanyl-D-alanine. ATP + 2 D-Alanine <=> ADP + Orthophosphate + D-Alanyl-D-alanine (R01150, EC 6.3.2.4). Catalysed by D-alanine-D-alanine ligase: GH723_08350.
L-Cysteine <=> D-Cysteine (R00903, EC 5.1.1.10). Catalysed by amino-acid racemase: GH723_03640.
3-Sulfinylpyruvate <=> 3-Sulfino-L-alanine. 3-Sulfino-L-alanine + 2-Oxoglutarate <=> 3-Sulfinylpyruvate + L-Glutamate (R02619, EC 2.6.1.1). Catalysed by aspartate aminotransferase: GH723_05930.
L-Cysteine + [Enzyme]-cysteine <=> [Enzyme]-S-sulfanylcysteine. [Enzyme]-cysteine + L-Cysteine <=> [Enzyme]-S-sulfanylcysteine + L-Alanine (R07460, EC 2.8.1.7). Catalysed by cysteine desulfurase: GH723_05150, GH723_05600.
Mercaptopyruvate <=> L-Cysteine. L-Cysteine + 2-Oxoglutarate <=> Mercaptopyruvate + Glutamate (R00896, EC 2.6.1.1). Catalysed by aspartate aminotransferase: GH723_05930.
Phosphoenolpyruvate <=> Pyruvate. Nucleoside triphosphate + Pyruvate <=> NDP + Phosphoenolpyruvate (R02320, EC 2.7.1.40). Catalysed by pyruvate kinase: pyk.
Phosphoenolpyruvate <=> Enolpyruvoyl-2-diphospho-5'-guanosine. Phosphoenolpyruvate + GTP <=> Enolpyruvoyl-2-diphospho-5'-guanosine + Diphosphate (R12646, EC 2.7.7.105). Catalysed by 2-phospho-L-lactate/phosphoenolpyruvate guanylyltransferase: cofC.
Enolpyruvoyl-2-diphospho-5'-guanosine <=> Dehydro coenzyme F420-0. Enolpyruvoyl-2-diphospho-5'-guanosine + 7,8-Didemethyl-8-hydroxy-5-deazariboflavin <=> GMP + Dehydro coenzyme F420-0 (R12648, EC 2.7.8.28). Catalysed by LPPG:FO 2-phospho-L-lactate transferase: GH723_12310.
Oxaloacetate <=> L-Aspartate. L-Aspartate + H2O + Oxygen <=> Oxaloacetate + Ammonia + Hydrogen peroxide (R00357, EC 1.4.3.16). Catalysed by L-aspartate oxidase: GH723_16050.
2-Oxoglutarate <=> Succinyl-CoA. 2-Oxoglutarate + CoA + NAD+ <=> Succinyl-CoA + CO2 + NADH + H+ (R08549, EC 1.2.1.105). Catalysed by dihydrolipoyl dehydrogenase: lpdA; multifunctional 2-oxoglutarate metabolism enzyme: GH723_06580.
D-Glutamate <=> D-Glutamine. D-Glutamine + H2O <=> D-Glutamate + Ammonia (R01579, EC 3.5.1.2). Catalysed by phosphoribosylformylglycinamidine synthase subunit PurQ / glutaminase: purQ.
L-Glutamine <=> D-Glutamine (R00579, EC 5.1.1.10). Catalysed by amino-acid racemase: GH723_03640.
2-Methylpropanoyl-CoA <=> 2-Methylprop-2-enoyl-CoA. 2-Methylpropanoyl-CoA + Acceptor <=> 2-Methylprop-2-enoyl-CoA + Reduced acceptor (R02661, EC 1.3.8.5, 1.3.8.7). Catalysed by acyl-CoA dehydrogenase: GH723_06125, GH723_10655, GH723_15940, GH723_16970; short-chain 2-methylacyl-CoA dehydrogenase: GH723_03780.
(S)-Methylmalonate semialdehyde <=> Methylmalonate. (S)-Methylmalonate semialdehyde + NAD+ + H2O <=> Methylmalonate + NADH + H+ (R03869, EC 1.2.1.3). Catalysed by aldehyde dehydrogenase (NAD+): GH723_01790, GH723_13645, GH723_15090.
2-Methylpropanoyl-CoA <=> [Dihydrolipoyllysine-residue (2-methylpropanoyl)transferase] S-(2-methylpropanoyl)dihydrolipoyllysine. 2-Methylpropanoyl-CoA + Enzyme N6-(dihydrolipoyl)lysine <=> CoA + [Dihydrolipoyllysine-residue (2-methylpropanoyl)transferase] S-(2-methylpropanoyl)dihydrolipoyllysine (R02662, EC 2.3.1.168). Catalysed by 2-oxoisovalerate dehydrogenase E2 component (dihydrolipoyl transacylase): GH723_03790.
Phenylpyruvate <=> 2-Hydroxyphenylacetate. Phenylpyruvate + Oxygen <=> 2-Hydroxyphenylacetate + CO2 (R01372, EC 1.13.11.27). Catalysed by 4-hydroxyphenylpyruvate dioxygenase: hppD.
2-Phenylacetamide <=> Phenylacetic acid. 2-Phenylacetamide + H2O <=> Phenylacetic acid + Ammonia (R02540, EC 3.5.1.4). Catalysed by amidase: GH723_07650, GH723_13815.
L-Phenylalanine <=> 2-Phenylacetamide. L-Phenylalanine + Oxygen <=> 2-Phenylacetamide + CO2 (R00698, EC 1.11.1.21). Catalysed by catalase-peroxidase: katG (GH723_03535).
L-Phenylalanine <=> Phenethylamine. L-Phenylalanine <=> Phenethylamine + CO2 (R00699, EC 4.1.1.28). Catalysed by aromatic-L-amino-acid/L-tryptophan decarboxylase: GH723_01625.
L-Phenylalanine <=> L-Tyrosine. Tetrahydrobiopterin + L-Phenylalanine + Oxygen <=> Dihydrobiopterin + L-Tyrosine + H2O (R01795, EC 1.14.16.1). Catalysed by phenylalanine-4-hydroxylase: GH723_03350.
Mandelonitrile <=> Prunasin. Prunasin + H2O <=> Mandelonitrile + D-Glucose (R02558, EC 3.2.1.21). Catalysed by beta-glucosidase: GH723_17355; beta-glucosidase: GH723_04890, GH723_07615.
Prunasin <=> Amygdalin. Prunasin + D-Glucose <=> Amygdalin + H2O (R02985, EC 3.2.1.21). Catalysed by beta-glucosidase: GH723_17355; beta-glucosidase: GH723_04890, GH723_07615.
Quercetin <=> Isoquercitrin. Isoquercitrin + H2O <=> Quercetin + beta-D-Glucose (R13065, EC 3.2.1.21). Catalysed by beta-glucosidase: GH723_17355; beta-glucosidase: GH723_04890, GH723_07615.
4-Coumaryl alcohol <=> p-Hydroxyphenyl lignin (R04007, EC 1.11.1.21). Catalysed by catalase-peroxidase: katG.
Coniferyl alcohol <=> Guaiacyl lignin (R02596, EC 1.11.1.21). Catalysed by catalase-peroxidase: katG.
Sinapyl alcohol <=> Syringyl lignin (R03919, EC 1.11.1.21). Catalysed by catalase-peroxidase: katG.
Itaconate <=> Itaconyl-CoA. ATP + Itaconate + CoA <=> ADP + Orthophosphate + Itaconyl-CoA (R02404, EC 6.2.1.5). Catalysed by succinyl-CoA synthetase alpha subunit: sucD; succinyl-CoA synthetase beta subunit: sucC.
D-Fructose 6-phosphate <=> D-Fructose 1,6-bisphosphate. Diphosphate + D-Fructose 6-phosphate <=> Orthophosphate + D-Fructose 1,6-bisphosphate (R00764, EC 2.7.1.90). Catalysed by ATP-dependent phosphofructokinase / diphosphate-dependent phosphofructokinase: GH723_10950.
GTP <=> Guanosine 3'-diphosphate 5'-triphosphate. ATP + GTP <=> AMP + Guanosine 3'-diphosphate 5'-triphosphate (R00429, EC 2.7.6.5). Catalysed by GTP diphosphokinase / guanosine-3',5'-bis(diphosphate) 3'-diphosphatase: GH723_08625.
Guanosine 3'-diphosphate 5'-triphosphate <=> Guanosine 3',5'-bis(diphosphate). Guanosine 3'-diphosphate 5'-triphosphate + H2O <=> Guanosine 3',5'-bis(diphosphate) + Orthophosphate (R03409, EC 3.6.1.11, 3.6.1.40). Catalysed by exopolyphosphatase / guanosine-5'-triphosphate,3'-diphosphate pyrophosphatase: GH723_13150, GH723_15285.
Guanosine 3',5'-bis(diphosphate) <=> GDP. Guanosine 3',5'-bis(diphosphate) + H2O <=> GDP + Diphosphate (R00336, EC 3.1.7.2). Catalysed by GTP diphosphokinase / guanosine-3',5'-bis(diphosphate) 3'-diphosphatase: GH723_08625.
GDP <=> GTP. GTP + Pyruvate <=> GDP + Phosphoenolpyruvate (R00430, EC 2.7.1.40). Catalysed by pyruvate kinase: pyk.
Guanine <=> GMP. GMP + Diphosphate <=> Guanine + 5-Phospho-alpha-D-ribose 1-diphosphate (R01229, EC 2.4.2.8). Catalysed by hypoxanthine phosphoribosyltransferase: hpt (GH723_09215), hpt (GH723_16105).
Xanthine <=> Xanthosine 5'-phosphate. Xanthosine 5'-phosphate + Diphosphate <=> Xanthine + 5-Phospho-alpha-D-ribose 1-diphosphate (R02142, EC 2.4.2.8). Catalysed by hypoxanthine phosphoribosyltransferase: hpt.
Xanthosine 5'-phosphate <=> Xanthosine. Xanthosine 5'-phosphate + H2O <=> Xanthosine + Orthophosphate (R02719, EC 3.1.3.5). Catalysed by 5'-nucleotidase / UDP-sugar diphosphatase: GH723_09935.
Xanthosine <=> Xanthine. Xanthosine + Orthophosphate <=> Xanthine + alpha-D-Ribose 1-phosphate (R02297, EC 2.4.2.1). Catalysed by purine-nucleoside phosphorylase: GH723_13690.
dGTP <=> dGMP. dGTP + H2O <=> dGMP + Diphosphate (R01855, EC 3.6.1.-). Catalysed by XTP/dITP diphosphohydrolase: rdgB (GH723_12010).
dGTP <=> Deoxyguanosine. dGTP + H2O <=> Deoxyguanosine + Triphosphate (R01856, EC 3.1.5.1). Catalysed by dGTPase: GH723_11660.
Deoxyguanosine <=> dGMP. dGMP + H2O <=> Deoxyguanosine + Orthophosphate (R01968, EC 3.1.3.5). Catalysed by 5'-nucleotidase / UDP-sugar diphosphatase: GH723_09935.
Deoxyguanosine <=> Guanine. Deoxyguanosine + Orthophosphate <=> Guanine + 2-Deoxy-D-ribose 1-phosphate (R01969, EC 2.4.2.1). Catalysed by purine-nucleoside phosphorylase: GH723_13690.
Tetrahydrofolate <=> Folinic acid. Folinic acid + L-Glutamate <=> Tetrahydrofolate + N-Formyl-L-glutamate (R03189, EC 2.1.2.5). Catalysed by glutamate formiminotransferase / 5-formyltetrahydrofolate cyclo-ligase: GH723_01895.
Folinic acid <=> 5,10-Methenyltetrahydrofolate. ATP + Folinic acid + H+ <=> ADP + Orthophosphate + 5,10-Methenyltetrahydrofolate (R02301, EC 6.3.3.2). Catalysed by glutamate formiminotransferase / 5-formyltetrahydrofolate cyclo-ligase: GH723_01895.
Tetrahydrofolate <=> 10-Formyltetrahydrofolate. L-Methionyl-tRNA + 10-Formyltetrahydrofolate <=> Tetrahydrofolate + N-Formylmethionyl-tRNA (R03940, EC 2.1.2.9). Catalysed by methionyl-tRNA formyltransferase: GH723_08815.
Tetrahydrofolate <=> 5,10-Methenyltetrahydrofolate. 5'-Phosphoribosylglycinamide + 5,10-Methenyltetrahydrofolate + H2O <=> 5'-Phosphoribosyl-N-formylglycinamide + Tetrahydrofolate (R04326, EC 2.1.2.2). Catalysed by phosphoribosylglycinamide formyltransferase 1: GH723_01745.
L-Methionine <=> Methanethiol. O-Acetyl-L-homoserine + Methanethiol <=> L-Methionine + Acetate (R00651, EC 2.5.1.49). Catalysed by O-acetylhomoserine (thiol)-lyase: GH723_05920.
Adenylyl sulfate <=> P1,P4-Bis(5'-adenosyl)tetraphosphate. Adenylyl sulfate + ATP <=> Sulfate + P1,P4-Bis(5'-adenosyl)tetraphosphate (R01618, EC 2.7.7.53). Catalysed by ATP adenylyltransferase: GH723_08490.
AMP <=> Adenine. AMP + H2O <=> Adenine + D-Ribose 5-phosphate (R00182, EC 3.2.2.4). Catalysed by AMP nucleosidase: GH723_12885.
Adenosine <=> Adenine. Adenosine + Orthophosphate <=> Adenine + alpha-D-Ribose 1-phosphate (R01561, EC 2.4.2.1). Catalysed by purine-nucleoside phosphorylase: GH723_13690; purine-nucleoside/S-methyl-5'-thioadenosine phosphorylase / adenosine deaminase: pgeF.
AMP <=> Adenine. AMP + Diphosphate <=> Adenine + 5-Phospho-alpha-D-ribose 1-diphosphate (R00190, EC 2.4.2.7). Catalysed by adenine phosphoribosyltransferase: GH723_16440.
P1,P4-Bis(5'-adenosyl)tetraphosphate <=> ADP. ADP + ATP <=> Orthophosphate + P1,P4-Bis(5'-adenosyl)tetraphosphate (R00126, EC 2.7.7.53). Catalysed by ATP adenylyltransferase: GH723_08490.
dATP <=> dADP. dATP + Pyruvate <=> dADP + Phosphoenolpyruvate (R01138, EC 2.7.1.40). Catalysed by pyruvate kinase: pyk.
dADP <=> dAMP. ATP + dAMP <=> ADP + dADP (R01547, EC 2.7.4.3). Catalysed by adenylate kinase: GH723_01465, GH723_14910.
dAMP <=> Deoxyadenosine. dAMP + H2O <=> Deoxyadenosine + Orthophosphate (R02088, EC 3.1.3.5). Catalysed by 5'-nucleotidase / UDP-sugar diphosphatase: GH723_09935.
Deoxyadenosine <=> Deoxyinosine. Deoxyadenosine + H2O <=> Deoxyinosine + Ammonia (R02556, EC 3.5.4.4). Catalysed by adenosine deaminase: GH723_13595.
Deoxyadenosine <=> Adenine. Deoxyadenosine + Orthophosphate <=> Adenine + 2-Deoxy-D-ribose 1-phosphate (R02557, EC 2.4.2.1). Catalysed by purine-nucleoside phosphorylase: GH723_13690.
Cob(I)yrinate a,c diamide <=> Adenosyl cobyrinate a,c diamide. Cob(I)yrinate a,c diamide + ATP <=> Adenosyl cobyrinate a,c diamide + Triphosphate (R05220, EC 2.5.1.17). Catalysed by cob(I)alamin adenosyltransferase: cobO.
1-(5'-Phosphoribosyl)-5-amino-4-imidazolecarboxamide <=> 5-Amino-4-imidazolecarboxyamide. 1-(5'-Phosphoribosyl)-5-amino-4-imidazolecarboxamide + Diphosphate <=> 5-Amino-4-imidazolecarboxyamide + 5-Phospho-alpha-D-ribose 1-diphosphate (R04378, EC 2.4.2.7). Catalysed by adenine phosphoribosyltransferase: GH723_16440.
Hypoxanthine <=> Deoxyinosine. Deoxyinosine + Orthophosphate <=> Hypoxanthine + 2-Deoxy-D-ribose 1-phosphate (R02748, EC 2.4.2.1). Catalysed by purine-nucleoside phosphorylase: GH723_13690.
IMP <=> Hypoxanthine. IMP + Diphosphate <=> Hypoxanthine + 5-Phospho-alpha-D-ribose 1-diphosphate (R01132, EC 2.4.2.8). Catalysed by hypoxanthine phosphoribosyltransferase: hpt.
Dimethylallyl diphosphate <=> tRNA containing 6-isopentenyladenosine. Dimethylallyl diphosphate + tRNA adenine <=> Diphosphate + tRNA containing 6-isopentenyladenosine (R01122, EC 2.5.1.75). Catalysed by tRNA dimethylallyltransferase: miaA (GH723_07250).
3-Methyl-2-oxobutanoic acid <=> L-Valine. L-Valine + H2O + NAD+ <=> 3-Methyl-2-oxobutanoic acid + Ammonia + NADH + H+ (R01434, EC 1.4.1.9). Catalysed by leucine dehydrogenase: GH723_10155.
3-Methyl-2-oxobutanoic acid <=> [Dihydrolipoyllysine-residue (2-methylpropanoyl)transferase] S-(2-methylpropanoyl)dihydrolipoyllysine. 3-Methyl-2-oxobutanoic acid + Enzyme N6-(lipoyl)lysine <=> [Dihydrolipoyllysine-residue (2-methylpropanoyl)transferase] S-(2-methylpropanoyl)dihydrolipoyllysine + CO2 (R01701, EC 1.2.4.4). Catalysed by 2-oxoisovalerate dehydrogenase E1 component subunit alpha: pdhA; 2-oxoisovalerate dehydrogenase E1 component subunit beta: GH723_03795.
2-Oxobutanoate <=> 2-(alpha-Hydroxypropyl)thiamine diphosphate. 2-Oxobutanoate + Thiamin diphosphate <=> 2-(alpha-Hydroxypropyl)thiamine diphosphate + CO2 (R10996, EC 1.2.4.4). Catalysed by 2-oxoisovalerate dehydrogenase E1 component subunit alpha: pdhA; 2-oxoisovalerate dehydrogenase E1 component subunit beta: GH723_03795.
2-(alpha-Hydroxypropyl)thiamine diphosphate <=> Enzyme N6-(S-propyldihydrolipoyl)lysine. 2-(alpha-Hydroxypropyl)thiamine diphosphate + Enzyme N6-(lipoyl)lysine <=> Enzyme N6-(S-propyldihydrolipoyl)lysine + Thiamin diphosphate (R10997, EC 1.2.4.4). Catalysed by 2-oxoisovalerate dehydrogenase E1 component subunit alpha: pdhA; 2-oxoisovalerate dehydrogenase E1 component subunit beta: GH723_03795.
(S)-3-Methyl-2-oxopentanoic acid <=> L-Isoleucine. L-Isoleucine + NAD+ + H2O <=> (S)-3-Methyl-2-oxopentanoic acid + Ammonia + NADH + H+ (R02196, EC 1.4.1.9). Catalysed by leucine dehydrogenase: GH723_10155.
(S)-3-Methyl-2-oxopentanoic acid <=> [Dihydrolipoyllysine-residue (2-methylpropanoyl)transferase] S-(2-methylbutanoyl)dihydrolipoyllysine. (S)-3-Methyl-2-oxopentanoic acid + Enzyme N6-(lipoyl)lysine <=> [Dihydrolipoyllysine-residue (2-methylpropanoyl)transferase] S-(2-methylbutanoyl)dihydrolipoyllysine + CO2 (R04225, EC 1.2.4.4). Catalysed by 2-oxoisovalerate dehydrogenase E1 component subunit alpha: pdhA; 2-oxoisovalerate dehydrogenase E1 component subunit beta: GH723_03795.
(S)-2-Methylbutanoyl-CoA <=> [Dihydrolipoyllysine-residue (2-methylpropanoyl)transferase] S-(2-methylbutanoyl)dihydrolipoyllysine. (S)-2-Methylbutanoyl-CoA + Enzyme N6-(dihydrolipoyl)lysine <=> CoA + [Dihydrolipoyllysine-residue (2-methylpropanoyl)transferase] S-(2-methylbutanoyl)dihydrolipoyllysine (R03174, EC 2.3.1.168). Catalysed by 2-oxoisovalerate dehydrogenase E2 component (dihydrolipoyl transacylase): GH723_03790.
D-Fructose 1-phosphate <=> Glycerone phosphate. D-Fructose 1-phosphate <=> Glycerone phosphate + D-Glyceraldehyde (R02568, EC 4.1.2.13). Catalysed by fructose-bisphosphate aldolase, class I: GH723_14035.
beta-D-Glucose <=> beta-D-Glucose 6-phosphate. ATP + beta-D-Glucose <=> ADP + beta-D-Glucose 6-phosphate (R01600, EC 2.7.1.2). Catalysed by glucokinase: GH723_01915, GH723_10885, GH723_10975.
CTP <=> CMP. CTP + H2O <=> CMP + Diphosphate (R00515, EC 3.6.1.-). Catalysed by nucleoside triphosphate pyrophosphatase: GH723_17965.
CMP <=> Cytidine. CMP + H2O <=> Cytidine + Orthophosphate (R00511, EC 3.1.3.5). Catalysed by 5'-nucleotidase / UDP-sugar diphosphatase: GH723_09935.
Cytidine <=> Uridine. Cytidine + H2O <=> Uridine + Ammonia (R01878, EC 3.5.4.5). Catalysed by cytidine deaminase: GH723_10120, GH723_13560.
Uracil <=> Pseudouridine 5'-phosphate. Uracil + D-Ribose 5-phosphate <=> Pseudouridine 5'-phosphate + H2O (R01055, EC 4.2.1.70). Catalysed by pseudouridylate synthase: GH723_17975.
CDP <=> CMP. ATP + CMP <=> ADP + CDP (R00512, EC 2.7.4.25). Catalysed by CMP/dCMP kinase: GH723_09120.
dCTP <=> dUTP. dCTP + H2O <=> dUTP + Ammonia (R02325, EC 3.5.4.13). Catalysed by dCTP deaminase: GH723_17740.
dUDP <=> dUMP. ATP + dUMP <=> ADP + dUDP (R02098, EC 2.7.4.9). Catalysed by dTMP kinase: tmk.
L-Serine <=> D-Serine (R00589, EC 5.1.1.10). Catalysed by amino-acid racemase: GH723_03640.
L-Serine <=> L-Cysteine. L-Serine + Hydrogen sulfide <=> L-Cysteine + H2O (R00891, EC 4.2.1.22). Catalysed by cystathionine beta-synthase: GH723_10035.
L-Serine <=> 5,10-Methylenetetrahydromethanopterin. L-Serine + 5,6,7,8-Tetrahydromethanopterin <=> 5,10-Methylenetetrahydromethanopterin + Glycine + H2O (R09099, EC 2.1.2.1). Catalysed by glycine hydroxymethyltransferase: GH723_05440.
Uroporphyrinogen I <=> Coproporphyrinogen I. Uroporphyrinogen I <=> Coproporphyrinogen I + 4 CO2 (R04972, EC 4.1.1.37). Catalysed by uroporphyrinogen decarboxylase: hemE.
Protoporphyrin <=> Magnesium protoporphyrin. ATP + Protoporphyrin + Magnesium cation + H2O <=> ADP + Orthophosphate + Magnesium protoporphyrin + 2 H+ (R03877, EC 6.6.1.1). Catalysed by magnesium chelatase subunit I: GH723_01875.
Heme <=> Heme O. Heme + H2O + trans,trans-Farnesyl diphosphate <=> Heme O + Diphosphate (R07411, EC 2.5.1.141). Catalysed by heme o synthase: GH723_17405.
Heme O <=> Heme A. Heme O + H2O + 2 Acceptor <=> Heme A + 2 Reduced acceptor (R07412, EC 1.17.99.9). Catalysed by heme a synthase: GH723_17410.
Hydroxyproline <=> L-1-Pyrroline-3-hydroxy-5-carboxylate. Hydroxyproline + NAD+ <=> L-1-Pyrroline-3-hydroxy-5-carboxylate + NADH + H+ (R03291, EC 1.5.1.2). Catalysed by pyrroline-5-carboxylate reductase: proC.
Hydroxyproline <=> L-1-Pyrroline-3-hydroxy-5-carboxylate. Hydroxyproline + NADP+ <=> L-1-Pyrroline-3-hydroxy-5-carboxylate + NADPH + H+ (R03293, EC 1.5.1.2). Catalysed by pyrroline-5-carboxylate reductase: proC.
UMP <=> UTP. UTP + H2O <=> UMP + Diphosphate (R00662, EC 3.6.1.-). Catalysed by nucleoside triphosphate pyrophosphatase: GH723_17965.
UMP <=> Uridine. UMP + H2O <=> Uridine + Orthophosphate (R00963, EC 3.1.3.5). Catalysed by 5'-nucleotidase / UDP-sugar diphosphatase: GH723_09935.
UMP <=> Uracil. UMP + Diphosphate <=> Uracil + 5-Phospho-alpha-D-ribose 1-diphosphate (R00966, EC 2.4.2.9). Catalysed by uracil phosphoribosyltransferase: GH723_13655; pyrimidine operon attenuation protein / uracil phosphoribosyltransferase: pyrR (GH723_08730).
Thiamin diphosphate <=> Thiamin monophosphate. Thiamin diphosphate + H2O <=> Thiamin monophosphate + Orthophosphate (R00615, EC 3.6.1.-). Catalysed by ribosome biogenesis GTPase / thiamine phosphate phosphatase: rsgA.
Thiamin diphosphate <=> Thiamin triphosphate. Thiamin diphosphate + ADP <=> Thiamin triphosphate + AMP (R11319, EC 2.7.4.3). Catalysed by adenylate kinase: GH723_01465, GH723_14910.
Inositol 1-phosphate <=> myo-Inositol. Inositol 1-phosphate + H2O <=> myo-Inositol + Orthophosphate (R01185, EC 3.1.3.25). Catalysed by myo-inositol-1(or 4)-monophosphatase: GH723_10930, GH723_11210.
1-Phosphatidyl-D-myo-inositol <=> Phosphatidyl-myo-inositol monomannoside. GDP-D-mannose + 1-Phosphatidyl-D-myo-inositol <=> GDP + Phosphatidyl-myo-inositol monomannoside (R12038, EC 2.4.1.345). Catalysed by phosphatidyl-myo-inositol alpha-mannosyltransferase: GH723_08520.
Triacylated phosphatidyl-myo-inositol monomannoside <=> Triacylated phosphatidyl-myo-inositol dimannoside. GDP-D-mannose + Triacylated phosphatidyl-myo-inositol monomannoside <=> GDP + Triacylated phosphatidyl-myo-inositol dimannoside (R12041, EC 2.4.1.346). Catalysed by phosphatidyl-myo-inositol dimannoside synthase: GH723_11000.
Phosphatidyl-myo-inositol monomannoside <=> Phosphatidyl-myo-inositol dimannoside. GDP-D-mannose + Phosphatidyl-myo-inositol monomannoside <=> GDP + Phosphatidyl-myo-inositol dimannoside (R12040, EC 2.4.1.346). Catalysed by phosphatidyl-myo-inositol dimannoside synthase: GH723_11000.
2-Polyprenyl-6-methoxy-1,4-benzoquinone <=> 2-Polyprenyl-3-methyl-6-methoxy-1,4-benzoquinone. 2-Polyprenyl-6-methoxy-1,4-benzoquinone + S-Adenosyl-L-methionine <=> 2-Polyprenyl-3-methyl-6-methoxy-1,4-benzoquinone + S-Adenosyl-L-homocysteine (R08774). Catalysed by demethylmenaquinone methyltransferase / 2-methoxy-6-polyprenyl-1,4-benzoquinol methylase: GH723_10660.
Links Ubiquinol and Ubiquinone. 2 Ubiquinol + Oxygen + 4 H+ <=> 2 Ubiquinone + 2 H2O + 4 H+ (R11325, EC 7.1.1.7). Catalysed by cytochrome bd ubiquinol oxidase subunit II: GH723_01355.
meso-2,6-Diaminoheptanedioate <=> UDP-N-acetylmuramoyl-L-alanyl-gamma-D-glutamyl-meso-2,6-diaminopimelate. ATP + UDP-N-acetylmuramoyl-L-alanyl-D-glutamate + meso-2,6-Diaminoheptanedioate <=> ADP + Orthophosphate + UDP-N-acetylmuramoyl-L-alanyl-gamma-D-glutamyl-meso-2,6-diaminopimelate (R02788, EC 6.3.2.13). Catalysed by UDP-N-acetylmuramoyl-L-alanyl-D-glutamate--2,6-diaminopimelate ligase: GH723_10840.
UDP-N-acetylmuramoyl-L-alanyl-gamma-D-glutamyl-meso-2,6-diaminopimelate <=> UDP-N-acetylmuramoyl-L-alanyl-D-glutamyl-6-carboxy-L-lysyl-D-alanyl-D-alanine. ATP + UDP-N-acetylmuramoyl-L-alanyl-gamma-D-glutamyl-meso-2,6-diaminopimelate + D-Alanyl-D-alanine <=> ADP + Orthophosphate + UDP-N-acetylmuramoyl-L-alanyl-D-glutamyl-6-carboxy-L-lysyl-D-alanyl-D-alanine (R04617, EC 6.3.2.10). Catalysed by UDP-N-acetylmuramoyl-tripeptide--D-alanyl-D-alanine ligase: murF (GH723_08355).
UDP-N-acetylmuramoyl-L-alanyl-D-glutamyl-6-carboxy-L-lysyl-D-alanyl-D-alanine <=> Undecaprenyl-diphospho-N-acetylmuramoyl-L-alanyl-D-glutamyl-meso-2,6-diaminopimeloyl-D-alanyl-D-alanine. UDP-N-acetylmuramoyl-L-alanyl-D-glutamyl-6-carboxy-L-lysyl-D-alanyl-D-alanine + di-trans,poly-cis-Undecaprenyl phosphate <=> UMP + Undecaprenyl-diphospho-N-acetylmuramoyl-L-alanyl-D-glutamyl-meso-2,6-diaminopimeloyl-D-alanyl-D-alanine (R05630, EC 2.7.8.13). Catalysed by phospho-N-acetylmuramoyl-pentapeptide-transferase: GH723_10835.
Undecaprenyl-diphospho-N-acetylmuramoyl-L-alanyl-D-glutamyl-meso-2,6-diaminopimeloyl-D-alanyl-D-alanine <=> Undecaprenyl-diphospho-N-acetylmuramoyl-(N-acetylglucosamine)-L-alanyl-D-glutamyl-meso-2,6-diaminopimeloyl-D-alanyl-D-alanine. Undecaprenyl-diphospho-N-acetylmuramoyl-L-alanyl-D-glutamyl-meso-2,6-diaminopimeloyl-D-alanyl-D-alanine + UDP-N-acetyl-alpha-D-glucosamine <=> Undecaprenyl-diphospho-N-acetylmuramoyl-(N-acetylglucosamine)-L-alanyl-D-glutamyl-meso-2,6-diaminopimeloyl-D-alanyl-D-alanine + UDP (R05032, EC 2.4.1.227). Catalysed by UDP-N-acetylglucosamine--N-acetylmuramyl-(pentapeptide) pyrophosphoryl-undecaprenol N-acetylglucosamine transferase: GH723_10820.
Sucrose <=> D-Glucose + D-Fructose. Sucrose + H2O <=> D-Fructose + D-Glucose (R00801, EC 3.2.1.20). Catalysed by alpha-glucosidase: GH723_07620.
UDP-glucose <=> alpha,alpha'-Trehalose 6-phosphate. UDP-glucose + alpha-D-Glucose 6-phosphate <=> UDP + alpha,alpha'-Trehalose 6-phosphate (R02737, EC 2.4.1.15). Catalysed by trehalose 6-phosphate synthase: GH723_10055.
alpha,alpha'-Trehalose 6-phosphate <=> alpha,alpha-Trehalose. alpha,alpha'-Trehalose 6-phosphate + H2O <=> alpha,alpha-Trehalose + Orthophosphate (R02778, EC 3.1.3.12). Catalysed by trehalose 6-phosphate phosphatase: otsB (GH723_10050).
Cellobiose <=> D-Glucose. Cellobiose + H2O <=> 2 D-Glucose (R00306, EC 3.2.1.21). Catalysed by beta-glucosidase: GH723_17355; beta-glucosidase: GH723_04890, GH723_07615.
Cellodextrin <=> Cellobiose. Cellodextrin + (n-2) H2O <=> (n-2) D-Glucose + Cellobiose (R02887, EC 3.2.1.21). Catalysed by beta-glucosidase: GH723_17355; beta-glucosidase: GH723_04890, GH723_07615.
beta-D-Glucoside <=> D-Glucose. beta-D-Glucoside + H2O <=> D-Glucose + ROH (R03527, EC 3.2.1.21). Catalysed by beta-glucosidase: GH723_17355; beta-glucosidase: GH723_04890, GH723_07615.
D-Glucuronolactone <=> D-Glucarate. D-Glucuronolactone + NAD+ + 2 H2O <=> D-Glucarate + NADH + H+ (R02957, EC 1.2.1.3). Catalysed by aldehyde dehydrogenase (NAD+): GH723_01790, GH723_13645, GH723_15090.
O-Succinyl-L-homoserine <=> 2-Oxobutanoate. O-Succinyl-L-homoserine + H2O <=> 2-Oxobutanoate + Succinate + Ammonia (R00999, EC 2.5.1.48). Catalysed by cystathionine gamma-synthase: GH723_10030, GH723_15660.
O-Succinyl-L-homoserine <=> L-Homocysteine. O-Succinyl-L-homoserine + Hydrogen sulfide <=> L-Homocysteine + Succinate (R01288, EC 2.5.1.48). Catalysed by cystathionine gamma-synthase: GH723_10030, GH723_15660.
Adenosyl cobyrinate hexaamide <=> Adenosyl cobinamide. Adenosyl cobyrinate hexaamide + (R)-1-Aminopropan-2-ol <=> Adenosyl cobinamide + H2O (R05226, EC 3.5.1.90). Catalysed by adenosylcobinamide hydrolase: GH723_09265.
Indole-3-acetaldehyde <=> Indole-3-acetate. Indole-3-acetaldehyde + NAD+ + H2O <=> Indole-3-acetate + NADH + H+ (R02678, EC 1.2.1.3). Catalysed by aldehyde dehydrogenase (NAD+): GH723_01790, GH723_13645, GH723_15090.
(Indol-3-yl)acetamide <=> Indole-3-acetate. (Indol-3-yl)acetamide + H2O <=> Indole-3-acetate + Ammonia (R03096, EC 3.5.1.4). Catalysed by amidase: GH723_07650, GH723_13815.
3-Oxoadipate <=> 2-Maleylacetate. 3-Oxoadipate + NAD+ <=> 2-Maleylacetate + NADH + H+ (R02988, EC 1.3.1.32). Catalysed by maleylacetate reductase: GH723_06685.
3-Oxoadipate <=> 2-Maleylacetate. 3-Oxoadipate + NADP+ <=> 2-Maleylacetate + NADPH + H+ (R02989, EC 1.3.1.32). Catalysed by maleylacetate reductase: GH723_06685.
3-Hydroxyanthranilate <=> Cinnavalininate. 2 3-Hydroxyanthranilate + 4 Oxygen <=> Cinnavalininate + 2 Superoxide + 2 Hydrogen peroxide + 2 H+ (R02670, EC 1.11.1.21, 1.11.1.6). Catalysed by catalase: GH723_03840; catalase-peroxidase: katG.
Nicotinate D-ribonucleotide <=> Nicotinate. Nicotinate D-ribonucleotide + Diphosphate + ADP + Orthophosphate <=> Nicotinate + 5-Phospho-alpha-D-ribose 1-diphosphate + ATP + H2O + H+ (R01724, EC 6.3.4.21). Catalysed by nicotinate phosphoribosyltransferase: GH723_14235.
Nicotinate <=> Nicotinamide. Nicotinamide + H2O <=> Nicotinate + Ammonia (R01268, EC 3.5.1.19). Catalysed by nicotinamidase/pyrazinamidase: GH723_14230.
Nicotinate D-ribonucleotide <=> Nicotinate D-ribonucleoside. Nicotinate D-ribonucleotide + H2O <=> Nicotinate D-ribonucleoside + Orthophosphate (R03346, EC 3.1.3.5). Catalysed by 5'-nucleotidase / UDP-sugar diphosphatase: GH723_09935.
Nicotinate D-ribonucleoside <=> Nicotinate. Nicotinate D-ribonucleoside + Orthophosphate <=> Nicotinate + alpha-D-Ribose 1-phosphate + H+ (R02295, EC 2.4.2.1). Catalysed by purine-nucleoside phosphorylase: GH723_13690.
NAD+ <=> NADP+. ATP + NAD+ <=> ADP + NADP+ (R00104, EC 2.7.1.23). Catalysed by NAD+ kinase: GH723_09015.
NAD+ <=> Nicotinamide. NAD+ + Histone N6-acetyl-L-lysine + H2O <=> Nicotinamide + Histone-L-lysine + O-Acetyl-ADP-ribose + H+ (R10633, EC 2.3.1.286). Catalysed by NAD-dependent protein deacetylase/lipoamidase: GH723_12565.
NAD+ <=> Nicotinamide. NAD+ + Protein N6-acetyl-L-lysine + H2O <=> Nicotinamide + Protein lysine + O-Acetyl-ADP-ribose + H+ (R10634, EC 2.3.1.286). Catalysed by NAD-dependent protein deacetylase/lipoamidase: GH723_12565.
dGDP <=> dGTP. dGTP + Pyruvate <=> dGDP + Phosphoenolpyruvate (R01858, EC 2.7.1.40). Catalysed by pyruvate kinase: pyk.
dGDP <=> dGMP. ATP + dGMP <=> ADP + dGDP (R02090, EC 2.7.4.8). Catalysed by guanylate kinase: GH723_08780.
dCDP <=> dCMP. ATP + dCMP <=> ADP + dCDP (R01665, EC 2.7.4.25). Catalysed by CMP/dCMP kinase: GH723_09120.
4-Methyl-2-oxopentanoate <=> L-Leucine. L-Leucine + H2O + NAD+ <=> 4-Methyl-2-oxopentanoate + Ammonia + NADH + H+ (R01088, EC 1.4.1.9). Catalysed by leucine dehydrogenase: GH723_10155.
Links Enzyme N6-(lipoyl)lysine + 4-Methyl-2-oxopentanoate and [Dihydrolipoyllysine-residue (2-methylpropanoyl)transferase] S-(3-methylbutanoyl)dihydrolipoyllysine. 4-Methyl-2-oxopentanoate + Enzyme N6-(lipoyl)lysine <=> [Dihydrolipoyllysine-residue (2-methylpropanoyl)transferase] S-(3-methylbutanoyl)dihydrolipoyllysine + CO2 (R01702, EC 1.2.4.4). Catalysed by 2-oxoisovalerate dehydrogenase E1 component subunit alpha: pdhA; 2-oxoisovalerate dehydrogenase E1 component subunit beta: GH723_03795.
L-Alanine <=> Pyruvate. L-Alanine + NAD+ + H2O <=> Pyruvate + Ammonia + NADH + H+ (R00396, EC 1.4.1.1). Catalysed by alanine dehydrogenase: ald (GH723_14435).
L-Alanine <=> D-Alanine (R00401, EC 5.1.1.1). Catalysed by alanine racemase: alr (GH723_01555).
4-Guanidinobutanamide <=> 4-Guanidinobutanoate. 4-Guanidinobutanamide + H2O <=> 4-Guanidinobutanoate + Ammonia (R03180, EC 3.5.1.4). Catalysed by amidase: GH723_07650, GH723_13815.
L-Arginine <=> D-Arginine (R00567, EC 5.1.1.10). Catalysed by amino-acid racemase: GH723_03640.
Indole <=> L-Tryptophan. L-Serine + Indole <=> L-Tryptophan + H2O (R00674, EC 4.2.1.20). Catalysed by tryptophan synthase alpha chain: GH723_10540; tryptophan synthase beta chain: trpB.
Pyridoxal phosphate <=> Pyridoxamine phosphate. Pyridoxamine phosphate + H2O + Oxygen <=> Pyridoxal phosphate + Ammonia + Hydrogen peroxide (R00277, EC 1.4.3.5). Catalysed by pyridoxamine 5'-phosphate oxidase: pdxH.
3-Hydroxy-9,10-secoandrosta-1,3,5(10)-triene-9,17-dione <=> 3,4-Dihydroxy-9,10-secoandrosta-1,3,5(10)-triene-9,17-dione. 3-Hydroxy-9,10-secoandrosta-1,3,5(10)-triene-9,17-dione + Reduced FMN + Oxygen <=> 3,4-Dihydroxy-9,10-secoandrosta-1,3,5(10)-triene-9,17-dione + FMN + H2O (R09819, EC 1.14.14.12). Catalysed by 3-hydroxy-9,10-secoandrosta-1,3,5(10)-triene-9,17-dione monooxygenase reductase component: GH723_12900, GH723_13260.
Thymine <=> Thymidine. Thymidine + Orthophosphate <=> Thymine + 2-Deoxy-D-ribose 1-phosphate (R01570, EC 2.4.2.4). Catalysed by thymidine phosphorylase: GH723_13555.
Thymidine <=> dTMP. ATP + Thymidine <=> ADP + dTMP (R01567, EC 2.7.1.21). Catalysed by thymidine kinase: GH723_07970.
dTTP <=> dTMP. dTTP + H2O <=> dTMP + Diphosphate (R11323, EC 3.6.1.-). Catalysed by nucleoside triphosphate pyrophosphatase: GH723_17965.
Thymidine <=> dTMP. dTMP + H2O <=> Thymidine + Orthophosphate (R01569, EC 3.1.3.5). Catalysed by 5'-nucleotidase / UDP-sugar diphosphatase: GH723_09935.

This pathway is Metabolic pathways - Actinomarinicola tropica.
KEGG pathway atq01100
